# Cardiolipin Biosynthesis CL(14:0/16:1(9Z)/18:1(9Z)/22:0) (SMP0096645, PW097668)

Organism: Drosophila melanogaster
Category: Metabolite Pathway / Metabolic

## Description
Cardiolipin (CL) is an important component of the inner mitochondrial membrane where it constitutes about 20% of the total lipid composition. It is essential for the optimal function of numerous enzymes that are involved in mitochondrial energy metabolism (Wikipedia). Cardiolipin biosynthesis occurs mainly in the mitochondria, but there also exists an alternative synthesis route for CDP-diacylglycerol that takes place in the endoplasmic reticulum. This second route may supplement this pathway. All membrane-localized enzymes are coloured dark green in the image. First, dihydroxyacetone phosphate (or glycerone phosphate) from glycolysis is used by the cytosolic enzyme glycerol-3-phosphate dehydrogenase [NAD(+)] to synthesize sn-glycerol 3-phosphate. Second, the mitochondrial outer membrane enzyme glycerol-3-phosphate acyltransferase esterifies an acyl-group to the sn-1 position of sn-glycerol 3-phosphate to form 1-acyl-sn-glycerol 3-phosphate (lysophosphatidic acid or LPA). Third, the enzyme 1-acyl-sn-glycerol-3-phosphate acyltransferase converts LPA into phosphatidic acid (PA or 1,2-diacyl-sn-glycerol 3-phosphate) by esterifying an acyl-group to the sn-2 position of the glycerol backbone. PA is then transferred to the inner mitochondrial membrane to continue cardiolipin synthesis. Fourth, magnesium-dependent phosphatidate cytidylyltransferase catalyzes the conversion of PA into CDP-diacylglycerol. Fifth, CDP-diacylglycerol--glycerol-3-phosphate 3-phosphatidyltransferase synthesizes phosphatidylglycerophosphate (PGP). Sixth, phosphatidylglycerophosphatase and protein-tyrosine phosphatase dephosphorylates PGP to form phosphatidylglycerol (PG). Last, cardiolipin synthase catalyzes the synthesis of cardiolipin by transferring a phosphatidyl group from a second CDP-diacylglycerol to PG. It requires a divalent metal cation cofactor.

## Proteins
Phosphatidate cytidylyltransferase (CdsA-RA, B6IDT4); BcDNA.GH07066 (mino, Q9Y137); 1-acyl-sn-glycerol-3-phosphate acyltransferase (Agpat1, Q9VYJ4); Glycerol-3-phosphate dehydrogenase [NAD(+)], cytoplasmic (Gpdh, Q9VML0); CDP-diacylglycerol--glycerol-3-phosphate 3-phosphatidyltransferase (PL D, Q9VE36); Phosphatidylglycerophosphatase and protein-tyrosine phosphatase 1 (PTPMT1, Q9VCI6); Probable cardiolipin synthase (CMP-forming) (CLS, Q9VBN4)

## Metabolites
CDP-DG(14:0/16:1(9Z)); CDP-DG(18:1(9Z)/22:0); CL(14:0/16:1(9Z)/18:1(9Z)/22:0); Coenzyme A; Cytidine monophosphate; Cytidine triphosphate; Dihydroxyacetone phosphate; Glycerol 3-phosphate; Hydrogen Ion; LPA(14:0/0:0); NAD; NADH; PA(14:0/16:1(9Z)); PG(14:0/16:1(9Z)); PGP(14:0/16:1(9Z)); Palmitoleyl-CoA; Phosphate; Pyrophosphate; Tetradecanoyl-CoA; Water

## Steps
1. NADH + Dihydroxyacetone phosphate + Hydrogen Ion => NAD + Glycerol 3-phosphate; catalysed by Glycerol-3-phosphate dehydrogenase [NAD(+)], cytoplasmic (Gpdh)
2. Tetradecanoyl-CoA + Glycerol 3-phosphate => Coenzyme A + LPA(14:0/0:0); catalysed by BcDNA.GH07066 (mino)
3. LPA(14:0/0:0) + Palmitoleyl-CoA => Coenzyme A + PA(14:0/16:1(9Z)); catalysed by 1-acyl-sn-glycerol-3-phosphate acyltransferase (Agpat1)
4. Transport: PA(14:0/16:1(9Z)) [Mitochondrial Outer Membrane] => PA(14:0/16:1(9Z)) [Mitochondrial Inner Membrane]
5. Cytidine triphosphate + PA(14:0/16:1(9Z)) => CDP-DG(14:0/16:1(9Z)) + Pyrophosphate; catalysed by Phosphatidate cytidylyltransferase (CdsA-RA); EC 2.7.7.41
6. CDP-DG(14:0/16:1(9Z)) + Glycerol 3-phosphate => Cytidine monophosphate + PGP(14:0/16:1(9Z)); catalysed by CDP-diacylglycerol--glycerol-3-phosphate 3-phosphatidyltransferase (PL D); EC 2.7.8.5
7. Water + PGP(14:0/16:1(9Z)) => PG(14:0/16:1(9Z)) + Phosphate; catalysed by Phosphatidylglycerophosphatase and protein-tyrosine phosphatase 1 (PTPMT1)
8. CDP-DG(18:1(9Z)/22:0) + PG(14:0/16:1(9Z)) => CL(14:0/16:1(9Z)/18:1(9Z)/22:0) + Cytidine monophosphate; catalysed by Probable cardiolipin synthase (CMP-forming) (CLS)

## Linked pathways
Glycolysis via Dihydroxyacetone phosphate

## References
PMID 21676256, PMID 22409430, PMID 21985965, PMID 10731132, PMID 12537568, PMID 12537572